Pyrimidine catabolism in an organism or community that the file does not name
Subsystem of W289_S348.asm1 (Gibbons-Lab/2023_cdiff_venturelli), a genome-scale metabolic model of an organism or community that the file does not name. It holds 4 reactions and 3 genes.
The model file names no subsystems; reactions are grouped by the subsystem or pathway that their identifiers have in BiGG, VMH, KEGG or MetaCyc, so a group may be only a fragment of its pathway.

- 5,6-Dihydrothymine + H2O => 3-Ureidoisobutyrate + H+ in the cytosol. Dihydropyrimidinase (dihydrothymine) (EC 3.5.2.2), encoded by W289_S348_k141_67_83 or W289_S348_k141_71_85.
- 3-Ureidoisobutyrate + H2O + 2 H+ => D-3-Amino-isobutanoate + CO2 + Ammonium in the cytosol. Beta-ureidopropionase (D-3-amino-isobutanoate forming), encoded by W289_S348_k141_66_120.
- 5,6-dihydrouracil + NADP+ <=> H+ + NADPH + Uracil in the cytosol. Dihydrouracil dehydrogenase (NADP) (EC 1.3.1.2), no gene assigned.
- 5,6-Dihydrothymine + NADP+ <=> H+ + NADPH + Thymine in the cytosol. Dihydrothymin dehydrogenase (NADP) (EC 1.3.1.2), no gene assigned.

Genes: W289_S348_k141_66_120, W289_S348_k141_67_83, W289_S348_k141_71_85